L_lactis_310 (DriesClose/Validation-PaRMMoSaHN): colupulone and cohumulone biosynthesis
Organism: an organism or community that the file does not name
3 reactions.

1. Acetate:CoA ligase (AMP-forming) (rxn00175_c0), EC 6.2.1.1
   ATP + CoA + Acetate => PPi + H+ + AMP + Acetyl-CoA  (cytosol)

2. ATP:acetate adenylyltransferase (rxn00226_c0), EC 6.2.1.1
   ATP + Acetate => PPi + Acetyl adenylate  (cytosol)

3. acetyl adenylate:CoA acetyltransferase (rxn00176_c0), EC 6.2.1.1
   CoA + Acetyl adenylate => H+ + AMP + Acetyl-CoA  (cytosol)